# Purine Degradation (SMP0465491, PW484850)

Organism: Escherichia coli IHE3034
Category: Metabolite Pathway / Metabolic
Propagated by homology from SMP0001901

## Description
Pseudouridine is phosphorylated by interacting with atp and a psuK resulting in the release of an ADP, a hydrogen ion and a pseudouridine 5'-phosphate. The latter compound then reacts with water through a pseudouridine 5'-phosphate glycosidase resulting in the release of a uracil and D-ribofuranose 5-phosphate

## References
PMID 9278503, PMID 16738553, PMID 3076173, PMID 18591240